Other glycan degradation - Pantoea vagans FDAARGOS_160
KEGG pathway pagg00511
Organism: Pantoea vagans FDAARGOS_160 (Prokaryotes > Bacteria > Enterobacteria > Pantoea)
The steps and any description are KEGG's general ones. This genome's genes are matched to them by orthology.
Class: Metabolism > Glycan biosynthesis and metabolism

[Genes]
AL522_10420: beta-N-acetylhexosaminidase [K12373; EC 3.2.1.52]
